Path2Models BMID000000142396: Cysteine and methionine metabolism
Organism: Mycobacterium tuberculosis UT205
28 reactions and 25 genes.
The model assigns no subsystems; reactions are grouped by the KEGG pathway of their KEGG reaction, so a group may be only a fragment of its pathway. Arrows are two-way because the pipeline did not curate directions.

1. L-serine hydro-lyase (adding homocysteine; L-cystathionine-forming) (MNXR1363_i), EC 4.2.1.22
   H2O + L-cystathionine dizwitterion <=> homocysteine zwitterion + L-serine  (intracellular)
   Genes: UDA_1077

2. O4-succinyl-L-homoserine:hydrogen sulfide S-(3-amino-3-carboxypropyl)transferase (MNXR32404_i), EC 2.5.1.-, 2.5.1.48, 4.2.99.9
   O-succinyl-L-homoserinate(1-) + hydrogen sulfide <=> homocysteine zwitterion + succinate(2-)  (intracellular)
   Genes: UDA_0391

3. 5-Methyltetrahydrofolate:L-homocysteine S-methyltransferase (MNXR3495_i), EC 2.1.1.13, 2.1.1.14
   L-methionine zwitterion + (6S)-5,6,7,8-tetrahydrofolate <=> homocysteine zwitterion + 5-methyltetrahydrofolate(2-)  (intracellular)
   Genes: UDA_2124c or UDA_1133c or UDA_2458

4. L-cystathionine L-homocysteine-lyase (deaminating; pyruvate-forming) (MNXR1361_i), EC 4.4.1.8
   H2O + L-cystathionine dizwitterion <=> homocysteine zwitterion + NH4(+) + pyruvate  (intracellular)
   Genes: UDA_0075 or UDA_2294

5. 5-Methyltetrahydropteroyltri-L-glutamate:L-homocysteine S-methyltransferase (MNXR7613_i), EC 2.1.1.14
   homocysteine zwitterion + 5-methyltetrahydropteroyltri-L-glutamate(4-) <=> tetrahydropteroyltri-L-glutamate(4-) + L-methionine zwitterion  (intracellular)
   Genes: UDA_1133c or UDA_2124c or UDA_2458

6. ATP:L-methionine S-adenosyltransferase (MNXR3487_i), EC 2.5.1.6
   H2O + ATP + L-methionine zwitterion <=> diphosphate(3-) + S-adenosyl-L-methionine + phosphate  (intracellular)
   Genes: UDA_1392

7. S-Adenosyl-L-methionine:L-homocysteine S-methyltransferase (MNXR2929_i), EC 2.1.1.-, 2.1.1.10
   H(+) + S-adenosyl-L-homocysteine + L-methionine zwitterion <=> homocysteine zwitterion + S-adenosyl-L-methionine  (intracellular)
   Genes: UDA_2458 or UDA_1133c or UDA_2124c

8. S-Adenosyl-L-homocysteine hydrolase (MNXR578_i), EC 3.3.1.1
   S-adenosyl-L-homocysteine + H2O <=> homocysteine zwitterion + adenosine  (intracellular)
   Genes: UDA_3248c

9. O-acetyl-L-homoserine:hydrogen sulfide S-(3-amino-3-carboxypropyl)transferase (MNXR30666_i), EC 2.5.1.49, 4.2.99.10, 4.2.99.8
   O-acetyl-L-homoserine zwitterion + hydrogen sulfide <=> homocysteine zwitterion + acetate  (intracellular)
   Genes: UDA_3340

10. O3-acetyl-L-serine:hydrogen-sulfide 2-amino-2-carboxyethyltransferase (MNXR30965_i), EC 2.5.1.47, 2.5.1.49, 2.5.1.65, 4.2.99.8
   acetate + L-cysteine zwitterion <=> O-acetyl-L-serine zwitterion + hydrogen sulfide  (intracellular)
   Genes: UDA_0848 or UDA_1336 or UDA_2334 or UDA_3684

11. acetyl-CoA:L-serine O-acetyltransferase (MNXR4808_i), EC 2.3.1.30
   CoA + O-acetyl-L-serine zwitterion <=> acetyl-CoA(4-) + L-serine  (intracellular)
   Genes: UDA_2335

12. Acetyl-CoA:L-homoserine O-acetyltransferase (MNXR3046_i), EC 2.3.1.31
   CoA + O-acetyl-L-homoserine zwitterion <=> acetyl-CoA(4-) + L-homoserine zwitterion  (intracellular)
   Genes: UDA_3341

13. L-Homoserine:NAD+ oxidoreductase (MNXR3044_i), EC 1.1.1.3
   H(+) + NADH(2-) + L-aspartate 4-semialdehyde <=> L-homoserine zwitterion + NAD(+)  (intracellular)
   Genes: UDA_1294

14. L-homoserine:NADP+ oxidoreductase (MNXR3045_i), EC 1.1.1.3
   H(+) + L-aspartate 4-semialdehyde + NADPH <=> L-homoserine zwitterion + NADP(+)  (intracellular)
   Genes: UDA_1294

15. L-Aspartate-4-semialdehyde:NADP+ oxidoreductase (phosphorylating) (MNXR832_i), EC 1.2.1.11
   H(+) + 4-phosphonato-L-aspartic acid(2-) + NADPH <=> L-aspartate 4-semialdehyde + NADP(+) + phosphate  (intracellular)
   Genes: UDA_3708c

16. L-Serine hydro-lyase (MNXR4815_i), EC 4.3.1.17
   2-aminoacrylic acid + H2O <=> L-serine  (intracellular)
   Genes: UDA_0069c

17. O3-Acetyl-L-serine acetate-lyase (adding hydrogen sulfide) (MNXR1354_i), EC 2.5.1.47, 2.5.1.48
   H(+) + S-sulfo-L-cysteine + acetate <=> trioxidosulfanidosulfate(1-) + O-acetyl-L-serine zwitterion  (intracellular)
   Genes: UDA_1336

18. 3-Mercaptopyruvate:cyanide sulfurtransferase (MNXR5885_i), EC 2.8.1.2
   pyruvate + trioxidosulfanidosulfate(1-) <=> 3-mercaptopyruvate + HSO(3)(-)  (intracellular)
   Genes: UDA_2291 or UDA_3283

19. O-acetyl-L-homoserine acetate-lyase (L-homocysteine forming) (MNXR14935_i), EC 2.5.1.49
   H(+) + thioredoxin + trioxidosulfanidosulfate(1-) + O-acetyl-L-homoserine zwitterion <=> homocysteine zwitterion + thioredoxin disulfide + acetate + HSO(3)(-)  (intracellular)
   Genes: UDA_3340

20. Trimethylaminoacetate:L-homosysteine S-methyltransferase (MNXR949_i), EC 2.1.1.5
   homocysteine zwitterion + betaine <=> N,N-dimethylglycine zwitterion + L-methionine zwitterion  (intracellular)
   Genes: UDA_1133c or UDA_2124c or UDA_2458

21. L-Cysteine hydrogen-sulfide-lyase (deaminating; pyruvate-forming) (MNXR32753_i), EC 4.1.99.1, 4.4.1.1, 4.4.1.8
   H2O + L-cysteine zwitterion <=> H(+) + NH4(+) + pyruvate + hydrogen sulfide  (intracellular)
   Genes: UDA_0075 or UDA_2294

22. L-Cystine L-Cysteine-lyase (deaminating) (MNXR1351_i), EC 4.4.1.1, 4.4.1.8
   H2O + L-cystine zwitterion <=> NH4(+) + pyruvate + 3-disulfanyl-L-alanine zwitterion  (intracellular)
   Genes: UDA_0075 or UDA_2294

23. ATP:L-aspartate 4-phosphotransferase (MNXR861_i), EC 2.7.2.4
   ATP + L-aspartate(1-) <=> 4-phosphonato-L-aspartic acid(2-) + ADP  (intracellular)
   Genes: UDA_3709c

24. S-methyl-5'-thioadenosine:phosphate S-methyl-5-thio-alpha-D-ribosyl-transferase (MNXR3639_i), EC 2.4.2.28
   adenine + S-methyl-5-thio-alpha-D-ribose 1-phosphate(2-) <=> 5'-S-methyl-5'-thioadenosine + phosphate  (intracellular)
   Genes: UDA_0535

25. Methylthioadenosine methylthioribohydrolase (MNXR55735_i), EC 3.2.2.16, 3.2.2.9
   adenine + 5-S-methyl-5-thio-alpha-D-ribofuranose <=> 5'-S-methyl-5'-thioadenosine + H2O  (intracellular)
   Genes: UDA_0091

26. S-adenosylmethioninamine:putrescine 3-aminopropyltransferase (MNXR4892_i), EC 2.5.1.16
   H(+) + spermidine(3+) + 5'-S-methyl-5'-thioadenosine <=> putrescine + S-adenosylmethioninaminium  (intracellular)
   Genes: UDA_2601

27. S-adenosylmethioninamine:spermidine 3-aminopropyltransferase (MNXR4895_i), EC 2.5.1.16, 2.5.1.22
   H(+) + 5'-S-methyl-5'-thioadenosine + spermine(4+) <=> spermidine(3+) + S-adenosylmethioninaminium  (intracellular)
   Genes: UDA_2601

28. S-Adenosyl-L-homocysteine homocysteinylribohydrolase (MNXR579_i), EC 3.2.2.9
   adenine + S-(5-deoxy-D-ribos-5-yl)-L-homocysteine zwitterion <=> S-adenosyl-L-homocysteine + H2O  (intracellular)
   Genes: UDA_0091

Genes: UDA_1077, UDA_3709c, UDA_3708c, UDA_1294, UDA_0391, UDA_0535, UDA_0091, UDA_2601, UDA_2124c, UDA_1133c, UDA_2458, UDA_0075, UDA_2294, UDA_1392, UDA_3248c, UDA_0848, UDA_1336, UDA_2334, UDA_3684, UDA_2335, UDA_0069c, UDA_2291, UDA_3283, UDA_3341, UDA_3340